Anaplerotic Reactions in an organism or community that the file does not name
Subsystem of 100 (emmaatlls/git_repository_emma), a genome-scale metabolic model of an organism or community that the file does not name. It holds 7 reactions and 10 genes.
The model file names no subsystems; reactions are grouped by the subsystem or pathway that their identifiers have in BiGG, VMH, KEGG or MetaCyc, so a group may be only a fragment of its pathway.

1. Isocitrate lyase (ICL), EC 4.1.3.1
   Isocitrate → Glyoxylate + Succinate  (cytosol)
   Genes: DNMBOK_01279

2. Malate synthase (MALS), EC 2.3.3.9
   Acetyl-CoA + Glyoxylate + H2O → CoA + H+ + L-Malate  (cytosol)
   Genes: DNMBOK_01278

3. Malic enzyme (NADP) (ME2), EC 1.1.1.40
   L-Malate + NADP+ → CO2 + NADPH + Pyruvate  (cytosol)
   Genes: DNMBOK_01184

4. Inorganic diphosphatase (PPA), EC 3.6.1.1
   H2O + Diphosphate → H+ + 2 Phosphate  (cytosol)
   Genes: DNMBOK_00945 or DNMBOK_01000 or DNMBOK_01001 or DNMBOK_03903

5. Inorganic triphosphatase (PPA2), EC 3.6.1.25
   H2O + Inorganic triphosphate → H+ + Phosphate + Diphosphate  (cytosol)
   Genes: DNMBOK_00945 or DNMBOK_03903

6. Phosphoenolpyruvate carboxylase (PPC), EC 4.1.1.31
   CO2 + H2O + Phosphoenolpyruvate → H+ + Oxaloacetate + Phosphate  (cytosol)
   Genes: DNMBOK_00249 or DNMBOK_03137

7. Phosphoenolpyruvate carboxykinase (PPCK), EC 4.1.1.49
   ATP + Oxaloacetate → ADP + CO2 + Phosphoenolpyruvate  (cytosol)
   Genes: DNMBOK_00875

Genes: DNMBOK_01279, DNMBOK_01278, DNMBOK_01184, DNMBOK_00945, DNMBOK_01000, DNMBOK_01001, DNMBOK_03903, DNMBOK_00249, DNMBOK_03137, DNMBOK_00875